# Rhamnolipid Biosynthesis RL(12:1(3-OH,6Z)/14:1(3-OH,7Z)) (SMP0122431, PW123741)

Organism: Pseudomonas aeruginosa
Category: Metabolite Pathway / Metabolic

## Summary
Rhamnolipids (RL) consist of a fatty acyl moiety composed of a 3-(3-hydroxyalkanoyloxy)alkaloid acid (HAA) and a sugar moiety composed of one or two rhamnose sugars. Rhamnolipids function as surfactants and virulence factors and are involved in biofilm formation and cell motility. The rhamnose sugar component is produced via the dTDP-L-rhamnose biosynthetic pathway which forms dTDP-L-rhamnose from glucose 6-phosphate (G6P) in five steps. First, glucose 6-phosphate is converted into glucose 1-phosphate (G1P) via the enzyme phosphoglucomutase (AlgC). Second, glucose 1-phosphate is converted into dTDP-D-glucose via the enzyme glucose-1-phosphate thymidylyltransferase (RmlA). Third, dTDP-D-glucose is converted into dTDP-4-dehydro-6-deoxy-D-glucose via the enzyme dTDP-glucose 4,6-dehydratase (RmlB). Fourth, dTDP-4-dehydro-6-deoxy-D-glucose is converted into dTDP-4-dehydro-L-rhamnose via the enzyme dTDP-4-dehydrorhamnose 3,5-epimerase (RmlC). Fifth, dTDP-4-dehydro-L-rhamnose is converted into dTDP-L-rhamnose via the enzyme dTDP-4-dehydrorhamnose reductase (RmlD). The HAA component is synthesized from 3-hydroxyacyl-[acyl-carrier protein] diverted from fatty acid biosynthesis via the enzyme 3-(3-hydroxydecanoyloxy)decanoate synthase (RhIA). The final step in rhamnolipid biosynthesis is the formation of the glycosidic link between the rhamnose sugar component and the HAA component. This is accomplished by two rhamnosyltransferases (RhlB and RhlC) which catalyze sequential glycosyl transfer reactions to first form mono-rhamnolipids (via RhIB) and then di-rhamnolipids (via RhIC). RHlA, RHlB, and RHlC are associated with the inner membrane.

## Proteins
Phosphomannomutase/phosphoglucomutase (algC, P26276); dTDP-4-dehydrorhamnose 3,5-epimerase (rmlC, Q7AYQ8); dTDP-4-dehydrorhamnose 3,5-epimerase (rmlC, Q9HU21); 3-(3-Hydroxydecanoyloxy)decanoate synthase (rhlA, Q51559); Glucose-1-phosphate thymidylyltransferase; dTDP-glucose 4,6-dehydratase; dTDP-4-dehydrorhamnose reductase; Rhamnosyltransferase chain B; Rhamnosyltransferase 2

## Genes in the diagram
rmlA, rmlB, rmlD, rhlB, rhlC

## Metabolites
(3R)-3-Hydroxyacyl-[acyl-carrier protein] ; [ACP]; [Acyl-carrier protein]; diRL(12:1(3-OH,6Z)/14:1(3-OH,7Z)); dTDP-4-dehydro-6-deoxy-D-glucose; dTDP-4-dehydro-β-L-rhamnose; dTDP-D-glucose; dTDP-β-L-rhamnose; Fatty acid; Glucose 1-phosphate; Glucose 6-phosphate; HAA(12:1(3-OH,6Z)/14:1(3-OH,7Z)); Hydrogen Ion; Magnesium; monoRL(12:1(3-OH,6Z)/14:1(3-OH,7Z)); NAD; NADP; NADPH; Pyrophosphate; Thymidine 5'-triphosphate; Water

## Reactions among these elements
1. 2 (3R)-3-Hydroxyacyl-[acyl-carrier protein]  + Water => HAA(12:1(3-OH,6Z)/14:1(3-OH,7Z)) + Hydrogen Ion + 2 [Acyl-carrier protein]; catalyst: Rhamnosyltransferase subunit A (rhlA)
2. Glucose 6-phosphate <=> Glucose 1-phosphate; catalyst: Phosphomannomutase/phosphoglucomutase (algC)
3. Thymidine 5'-triphosphate + Glucose 1-phosphate => dTDP-D-glucose + Pyrophosphate; catalyst: Glucose-1-phosphate thymidylyltransferase
4. dTDP-D-glucose => dTDP-4-dehydro-6-deoxy-D-glucose + Water; catalyst: dTDP-glucose 4,6-dehydratase
5. dTDP-4-dehydro-6-deoxy-D-glucose <=> dTDP-4-dehydro-β-L-rhamnose; catalyst: dTDP-4-dehydrorhamnose 3,5-epimerase (rmlC)
6. dTDP-4-dehydro-β-L-rhamnose + NADPH + Hydrogen Ion => NADP + dTDP-β-L-rhamnose; catalyst: dTDP-4-Dehydrorhamnose reductase, dTDP-4-dehydrorhamnose reductase

## References
PMID 16160828, PMID 10521708, PMID 30919102, PMID 28599506, PMID 18326581, PMID 1903398, PMID 7515870, PMID 10984043